One subsystem of Lactobacillus_jensenii_269-3_RAST_fbamodel_SEED_model (opencobra/COBRA.papers), a genome-scale metabolic model of Lactobacillus jensenii: 11 reactions and 10 genes.
The model file names no subsystems; reactions are grouped by the subsystem or pathway that their identifiers have in BiGG, VMH, KEGG or MetaCyc, so a group may be only a fragment of its pathway.

1. N acetylmuramate 6 phosphate hydro lyase N acetyl D glucosamine 6 phosphate forming, EC 4.2.1.126
   H2O + MurNAc 6-phosphate <-> H+ + D-Lactate + N-Acetyl-D-glucosamine 6-phosphate  (cytosol_0)
   Genes: Lactobacillus_jensenii_269-3.RAST.CDS.1353

2. N-Acetyl-D-glucosamine-6-phosphate amidohydrolase, EC 3.5.1.25
   H2O + N-Acetyl-D-glucosamine 6-phosphate <-> Acetate + D-Glucosamine phosphate  (cytosol_0)
   Genes: Lactobacillus_jensenii_269-3.RAST.CDS.1523

3. D glucosamine 6 phosphate aminohydrolase ketol isomerizing, EC 3.5.99.6
   H2O + D-Glucosamine phosphate -> NH3 + D-fructose-6-phosphate  (cytosol_0)
   Genes: Lactobacillus_jensenii_269-3.RAST.CDS.527

4. D-Glucosamine 1-phosphate 1,6-phosphomutase, EC 5.4.2.10
   D-Glucosamine1-phosphate <-> D-Glucosamine phosphate  (cytosol_0)
   Genes: Lactobacillus_jensenii_269-3.RAST.CDS.1184

5. UDP-N-acetylmuramate:NADP+ oxidoreductase, EC 1.1.1.158, 1.3.1.98
   NADP + UDP-MurNAc <-> NADPH + H+ + UDP-N-acetylglucosamine enolpyruvate  (cytosol_0)
   Genes: Lactobacillus_jensenii_269-3.RAST.CDS.1191

6. Acetyl-CoA:D-glucosamine-1-phosphate N-acetyltransferase, EC 2.3.1.157
   Acetyl-CoA + D-Glucosamine1-phosphate -> CoA + H+ + N-Acetyl-D-glucosamine1-phosphate  (cytosol_0)
   Genes: Lactobacillus_jensenii_269-3.RAST.CDS.384 and Lactobacillus_jensenii_269-3.RAST.CDS.384

7. UTP:N-acetyl-alpha-D-glucosamine-1-phosphate uridylyltransferase, EC 2.7.7.23
   UTP + N-Acetyl-D-glucosamine1-phosphate -> PPi + UDP-N-acetylglucosamine  (cytosol_0)
   Genes: Lactobacillus_jensenii_269-3.RAST.CDS.384 and Lactobacillus_jensenii_269-3.RAST.CDS.384

8. UDP-N-acetyl-D-glucosamine 2-epimerase, EC 3.2.1.183, 5.1.3.14
   H2O + UDP-N-acetylglucosamine -> UDP + N-Acetyl-D-mannosamine  (cytosol_0)
   Genes: Lactobacillus_jensenii_269-3.RAST.CDS.1284

9. UDP-N-acetyl-D-glucosamine 4-epimerase, EC 5.1.3.2, 5.1.3.7
   UDP-N-acetylglucosamine <-> UDP-N-acetyl-D-galactosamine  (cytosol_0)
   Genes: Lactobacillus_jensenii_269-3.RAST.CDS.504 or Lactobacillus_jensenii_269-3.RAST.CDS.1263

10. UDP-N-acetyl-D-glucosamine 2-epimerase, EC 5.1.3.14
   UDP-N-acetylglucosamine <-> UDP-N-acetyl-D-mannosamine  (cytosol_0)
   Genes: Lactobacillus_jensenii_269-3.RAST.CDS.1284

11. Phosphoenolpyruvate UDP N acetyl D glucosamine 1 carboxyvinyl transferase, EC 2.5.1.7
   UDP-N-acetylglucosamine + Phosphoenolpyruvate -> Phosphate + UDP-N-acetylglucosamine enolpyruvate  (cytosol_0)
   Genes: Lactobacillus_jensenii_269-3.RAST.CDS.1427

Genes: Lactobacillus_jensenii_269-3.RAST.CDS.1284, Lactobacillus_jensenii_269-3.RAST.CDS.504, Lactobacillus_jensenii_269-3.RAST.CDS.1263, Lactobacillus_jensenii_269-3.RAST.CDS.1523, Lactobacillus_jensenii_269-3.RAST.CDS.1353, Lactobacillus_jensenii_269-3.RAST.CDS.527, Lactobacillus_jensenii_269-3.RAST.CDS.1191, Lactobacillus_jensenii_269-3.RAST.CDS.1427, Lactobacillus_jensenii_269-3.RAST.CDS.384, Lactobacillus_jensenii_269-3.RAST.CDS.1184

Subsystem: Amino sugar and nucleotide sugar metabolism